Microbial metabolism in diverse environments - Alicyclobacillus curvatus (part 2 of 2)
KEGG pathway acur01120
Organism: Alicyclobacillus curvatus (Prokaryotes > Bacteria > Bacilli > Alicyclobacillus)
Derived from the reference map by orthology, which does not show that the pathway is active here.

[Further reactions]
  L-Glutamate <=> L-Glutamine. 2 L-Glutamate + NADP+ <=> L-Glutamine + 2-Oxoglutarate + NADPH + H+ (R00114, EC 1.4.1.13). Catalysed by glutamate synthase (NADPH) large chain: JZ785_08990.
  L-Glutamate <=> 2-Oxoglutarate. L-Glutamate + NAD+ + H2O <=> 2-Oxoglutarate + Ammonia + NADH + H+ (R00243, EC 1.4.1.2). Catalysed by glutamate dehydrogenase: JZ785_06085, JZ785_08630, JZ785_26010.
  2-Oxoglutarate <=> Succinyl-CoA. 2-Oxoglutarate + CoA + NAD+ <=> Succinyl-CoA + CO2 + NADH + H+ (R08549, EC 1.2.1.105). Catalysed by 2-oxoglutarate dehydrogenase E1 component: JZ785_06030; dihydrolipoyl dehydrogenase: lpdA; 2-oxoglutarate dehydrogenase E2 component (dihydrolipoamide succinyltransferase): odhB (JZ785_06035).
  L-Glutamate <=> 4-Aminobutanoate. L-Glutamate <=> 4-Aminobutanoate + CO2 (R00261, EC 4.1.1.15). Catalysed by glutamate decarboxylase: JZ785_09440.
  4-Aminobutanoate <=> Succinate semialdehyde. 4-Aminobutanoate + 2-Oxoglutarate <=> Succinate semialdehyde + L-Glutamate (R01648, EC 2.6.1.19). Catalysed by 4-aminobutyrate aminotransferase / (S)-3-amino-2-methylpropionate transaminase / 5-aminovalerate transaminase: JZ785_20510.
  L-Glutamate <=> L-Glutamyl-tRNA(Glu). tRNA(Glu) + L-Glutamate + ATP <=> L-Glutamyl-tRNA(Glu) + Diphosphate + AMP (R05578, EC 6.1.1.17). Catalysed by glutamyl-tRNA synthetase: JZ785_05115.
  L-Glutamyl-tRNA(Glu) <=> (S)-4-Amino-5-oxopentanoate. L-Glutamyl-tRNA(Glu) + NADPH + H+ <=> (S)-4-Amino-5-oxopentanoate + tRNA(Glu) + NADP+ (R04109, EC 1.2.1.70). Catalysed by glutamyl-tRNA reductase: JZ785_05240.
  (S)-4-Amino-5-oxopentanoate <=> 5-Aminolevulinate. 5-Aminolevulinate <=> (S)-4-Amino-5-oxopentanoate (R02272, EC 5.4.3.8). Catalysed by glutamate-1-semialdehyde 2,1-aminomutase: JZ785_01225, hemL (JZ785_05265).
  5-Aminolevulinate <=> Porphobilinogen. 2 5-Aminolevulinate <=> Porphobilinogen + 2 H2O (R00036, EC 4.2.1.24). Catalysed by porphobilinogen synthase: hemB (JZ785_05260).
  Porphobilinogen <=> Hydroxymethylbilane. 4 Porphobilinogen + H2O <=> Hydroxymethylbilane + 4 Ammonia (R00084, EC 2.5.1.61). Catalysed by hydroxymethylbilane synthase: hemC (JZ785_05250).
  Hydroxymethylbilane <=> Uroporphyrinogen III. Hydroxymethylbilane <=> Uroporphyrinogen III + H2O (R03165, EC 4.2.1.75). Catalysed by uroporphyrinogen-III synthase: JZ785_05255; uroporphyrinogen III methyltransferase / synthase: cobA (JZ785_03180), cobA (JZ785_26105).
  Uroporphyrinogen III <=> Precorrin 2. 2 S-Adenosyl-L-methionine + Uroporphyrinogen III <=> 2 S-Adenosyl-L-homocysteine + Precorrin 2 (R03194, EC 2.1.1.107). Catalysed by uroporphyrinogen III methyltransferase / synthase: cobA.
  Isocitrate <=> Glyoxylate. Isocitrate <=> Succinate + Glyoxylate (R00479, EC 4.1.3.1). Catalysed by isocitrate/methylisocitrate lyase: aceA.
  Isocitrate <=> 2-Oxoglutarate. Isocitrate + NAD+ <=> 2-Oxoglutarate + CO2 + NADH + H+ (R00709, EC 1.1.1.41). Catalysed by isocitrate dehydrogenase (NAD+): JZ785_15080.
  3-Phospho-D-glycerate <=> 3-Phosphonooxypyruvate. 3-Phospho-D-glycerate + NAD+ <=> 3-Phosphonooxypyruvate + NADH + H+ (R01513, EC 1.1.1.95). Catalysed by D-3-phosphoglycerate dehydrogenase / 2-oxoglutarate reductase: JZ785_02025, JZ785_12465.
  Glycerone phosphate <=> Methylglyoxal. Glycerone phosphate <=> Methylglyoxal + Orthophosphate (R01016, EC 4.2.3.3). Catalysed by methylglyoxal synthase: mgsA (JZ785_06350).
  D-Ribose 5-phosphate <=> 5-Phospho-alpha-D-ribose 1-diphosphate. ATP + D-Ribose 5-phosphate <=> AMP + 5-Phospho-alpha-D-ribose 1-diphosphate (R01049, EC 2.7.6.1). Catalysed by ribose-phosphate pyrophosphokinase: JZ785_11510, JZ785_17020.
  Glutaryl-CoA <=> Glutaconyl-1-CoA. Glutaryl-CoA + Acceptor <=> Glutaconyl-1-CoA + Reduced acceptor (R05579, EC 1.3.99.32). Catalysed by glutaryl-CoA dehydrogenase (non-decarboxylating): JZ785_18235.
  D-Lysine <=> 6-Amino-2-oxohexanoate. D-Lysine + 2-Oxo acid <=> 6-Amino-2-oxohexanoate + D-Amino acid (R02851, EC 2.6.1.21). Catalysed by D-alanine transaminase: JZ785_11250.
  L-Serine <=> O-Acetyl-L-serine. L-Serine + Acetyl-CoA <=> O-Acetyl-L-serine + CoA (R00586, EC 2.3.1.30). Catalysed by serine O-acetyltransferase: JZ785_24710.
  Hydrogen sulfide + O-Acetyl-L-serine <=> Acetate + L-Cysteine. O-Acetyl-L-serine + Hydrogen sulfide <=> L-Cysteine + Acetate (R00897, EC 2.5.1.47). Catalysed by cysteine synthase: cysK (JZ785_24855), cysK (JZ785_26070).
  L-Serine <=> 5,10-Methylenetetrahydromethanopterin. L-Serine + 5,6,7,8-Tetrahydromethanopterin <=> 5,10-Methylenetetrahydromethanopterin + Glycine + H2O (R09099, EC 2.1.2.1). Catalysed by glycine hydroxymethyltransferase: JZ785_19680.
  2-Phospho-D-glycerate <=> 3-Phospho-D-glycerate (R01518, EC 5.4.2.11, 5.4.2.12). Catalysed by 2,3-bisphosphoglycerate-dependent phosphoglycerate mutase: JZ785_10465, JZ785_24485; 2,3-bisphosphoglycerate-independent phosphoglycerate mutase: JZ785_13860; 2,3-bisphosphoglycerate-dependent phosphoglycerate mutase: JZ785_05465.
  alpha-D-Glucose 6-phosphate <=> beta-D-Fructose 6-phosphate (R02740, EC 5.3.1.9). Catalysed by glucose-6-phosphate isomerase: JZ785_26535.
  Homogentisate <=> 4-Maleylacetoacetate. Homogentisate + Oxygen <=> 4-Maleylacetoacetate (R02519, EC 1.13.11.5). Catalysed by homogentisate 1,2-dioxygenase: JZ785_11605.
  2,5-Dihydroxybenzoate <=> Maleylpyruvate. 2,5-Dihydroxybenzoate + Oxygen <=> Maleylpyruvate (R02656, EC 1.13.11.4). Catalysed by gentisate 1,2-dioxygenase: JZ785_10275, JZ785_10290.
  4-Hydroxybenzoate <=> Phenol. 4-Hydroxybenzoate <=> Phenol + CO2 (R01238, EC 4.1.1.61). Catalysed by flavin prenyltransferase: JZ785_21605.
  Formate <=> CO2. Formate + NAD+ <=> H+ + CO2 + NADH (R00519, EC 1.17.1.9). Catalysed by formate dehydrogenase major subunit: fdhF (JZ785_09195), fdhF (JZ785_18925).
  Methylitaconate <=> 2,3-Dimethylmaleate (R03070, EC 5.3.3.6). Catalysed by methylitaconate Delta-isomerase: JZ785_06635.
  S-(Hydroxymethyl)glutathione <=> S-Formylglutathione. S-(Hydroxymethyl)glutathione + NAD+ <=> S-Formylglutathione + NADH + H+ (R06983, EC 1.1.1.284). Catalysed by S-(hydroxymethyl)glutathione dehydrogenase / alcohol dehydrogenase: JZ785_22455.
  D-Gluconic acid <=> 6-Phospho-D-gluconate. ATP + D-Gluconic acid <=> ADP + 6-Phospho-D-gluconate (R01737, EC 2.7.1.12). Catalysed by gluconokinase: JZ785_21015, JZ785_26425.
  L-Aspartate 4-semialdehyde <=> (2S,4S)-4-Hydroxy-2,3,4,5-tetrahydrodipicolinate. L-Aspartate 4-semialdehyde + Pyruvate <=> (2S,4S)-4-Hydroxy-2,3,4,5-tetrahydrodipicolinate + H2O (R10147, EC 4.3.3.7). Catalysed by 4-hydroxy-tetrahydrodipicolinate synthase: JZ785_07295, dapA (JZ785_07915), JZ785_14805, dapA (JZ785_21150).
  Ectoine <=> 5-Hydroxyectoine. Ectoine + 2-Oxoglutarate + Oxygen <=> 5-Hydroxyectoine + Succinate + CO2 (R08050, EC 1.14.11.55). Catalysed by ectoine hydroxylase: thpD (JZ785_17555).
  3-Hydroxypimeloyl-CoA <=> 3-Oxopimeloyl-CoA. 3-Hydroxypimeloyl-CoA + NAD+ <=> 3-Oxopimeloyl-CoA + NADH + H+ (R05305, EC 1.1.1.35). Catalysed by 3-hydroxyacyl-CoA dehydrogenase: JZ785_11245.
  3-Oxopimeloyl-CoA <=> Glutaryl-CoA. 3-Oxopimeloyl-CoA + CoA <=> Glutaryl-CoA + Acetyl-CoA (R05586, EC 2.3.1.16). Catalysed by acetyl-CoA acyltransferase: JZ785_02295, JZ785_11240, JZ785_12760.
  Ammonia <=> L-Glutamine. ATP + L-Glutamate + Ammonia <=> ADP + Orthophosphate + L-Glutamine (R00253, EC 6.3.1.2). Catalysed by glutamine synthetase: glnA (JZ785_01095), glnA (JZ785_07470), JZ785_09550, glnA (JZ785_12960), JZ785_17770, JZ785_24145.
  Acrylic acid <=> Acrylamide. Acrylic acid + Ammonia <=> Acrylamide + H2O (R05551, EC 3.5.1.4). Catalysed by amidase: JZ785_12970, JZ785_17490, JZ785_20585, JZ785_26800.
  3'-Phosphoadenylyl sulfate <=> Adenylyl sulfate. 3'-Phosphoadenylyl sulfate + H2O <=> Adenylyl sulfate + Orthophosphate (R00508, EC 3.1.3.7). Catalysed by bifunctional oligoribonuclease and PAP phosphatase NrnA: JZ785_07975.
  O-Succinyl-L-homoserine + Hydrogen sulfide <=> L-Homocysteine + Succinate (R01288, EC 2.5.1.48). Catalysed by cystathionine gamma-synthase: JZ785_08870, JZ785_19165.
  Hydrogen sulfide <=> Polysulfide. n Hydrogen sulfide + n Quinone <=> Polysulfide + n Hydroquinone (R10152, EC 1.8.5.4). Catalysed by sulfide:quinone oxidoreductase: JZ785_04005, JZ785_07380, JZ785_10820, JZ785_21850, JZ785_24110, JZ785_27270.
  Thiosulfate <=> Sulfite. Thiosulfate + Cyanide ion <=> Sulfite + Thiocyanate (R01931, EC 2.8.1.1). Catalysed by thiosulfate/3-mercaptopyruvate sulfurtransferase: JZ785_12100.
  Thiosulfate <=> Tetrathionate. Tetrathionate + 2 e- <=> 2 Thiosulfate (R10150). Catalysed by tetrathionate reductase subunit B: JZ785_04700.
  Parapyruvate <=> Pyruvate. Parapyruvate <=> 2 Pyruvate (R00008, EC 4.1.3.17). Catalysed by 4-hydroxy-4-methyl-2-oxoglutarate aldolase: JZ785_21280.
  D-Glucose 1-phosphate <=> UDP-glucose. UTP + D-Glucose 1-phosphate <=> Diphosphate + UDP-glucose (R00289, EC 2.7.7.9). Catalysed by UTP--glucose-1-phosphate uridylyltransferase: galU (JZ785_07545), galU (JZ785_22280).
  UDP-glucose <=> UDP-glucuronate. UDP-glucose + H2O + 2 NAD+ <=> UDP-glucuronate + 2 NADH + 2 H+ (R00286, EC 1.1.1.22). Catalysed by UDPglucose 6-dehydrogenase: JZ785_07405, JZ785_26925.
  4-Carboxy-4-hydroxy-2-oxoadipate <=> Pyruvate + Oxaloacetate. 4-Carboxy-4-hydroxy-2-oxoadipate <=> Oxaloacetate + Pyruvate (R00350, EC 4.1.3.17). Catalysed by 4-hydroxy-4-methyl-2-oxoglutarate aldolase: JZ785_21280.
  Ethanol <=> Acetaldehyde. Ethanol + NAD+ <=> Acetaldehyde + NADH + H+ (R00754, EC 1.1.1.1). Catalysed by S-(hydroxymethyl)glutathione dehydrogenase / alcohol dehydrogenase: JZ785_22455; alcohol dehydrogenase, propanol-preferring: JZ785_00960.
  D-Fructose 1-phosphate <=> Glycerone phosphate. D-Fructose 1-phosphate <=> Glycerone phosphate + D-Glyceraldehyde (R02568, EC 4.1.2.13). Catalysed by fructose-bisphosphate aldolase, class II: JZ785_02030, JZ785_20185; fructose-bisphosphate aldolase, class I: JZ785_10090, JZ785_12295.
  alpha-D-Glucose <=> beta-D-Glucose (R01602, EC 5.1.3.3). Catalysed by aldose 1-epimerase: JZ785_20180, JZ785_22325.
  beta-D-Glucose <=> beta-D-Glucose 6-phosphate. ATP + beta-D-Glucose <=> ADP + beta-D-Glucose 6-phosphate (R01600, EC 2.7.1.2). Catalysed by glucokinase: JZ785_06805, JZ785_15255, JZ785_20480, JZ785_22650, JZ785_25240, JZ785_26660.
  alpha-D-Glucose <=> alpha-D-Glucose 6-phosphate. ATP + alpha-D-Glucose <=> ADP + alpha-D-Glucose 6-phosphate (R01786, EC 2.7.1.2). Catalysed by glucokinase: JZ785_06805, JZ785_15255, JZ785_20480, JZ785_22650, JZ785_25240, JZ785_26660.
  D-Glucose 1-phosphate <=> alpha-D-Glucose 6-phosphate (R00959, EC 5.4.2.2). Catalysed by phosphoglucomutase: JZ785_15645.
  Butanoyl-CoA <=> Crotonoyl-CoA. Butanoyl-CoA + NAD+ <=> Crotonoyl-CoA + NADH + H+ (R01171, EC 1.3.1.44). Catalysed by enoyl-[acyl-carrier protein] reductase / trans-2-enoyl-CoA reductase (NAD+): JZ785_12625.
  Butanoyl-CoA <=> Crotonoyl-CoA. Butanoyl-CoA + FAD <=> FADH2 + Crotonoyl-CoA (R01175, EC 1.3.8.1). Catalysed by butyryl-CoA dehydrogenase: JZ785_19555.
  2,4,6/3,5-Pentahydroxycyclohexanone <=> 3D-3,5/4-Trihydroxycyclohexane-1,2-dione. 2,4,6/3,5-Pentahydroxycyclohexanone <=> 3D-3,5/4-Trihydroxycyclohexane-1,2-dione + H2O (R02782, EC 4.2.1.44). Catalysed by inosose dehydratase: iolE (JZ785_21240).
  3D-3,5/4-Trihydroxycyclohexane-1,2-dione <=> 5-Deoxy-D-glucuronate. 3D-3,5/4-Trihydroxycyclohexane-1,2-dione + H2O <=> 5-Deoxy-D-glucuronate (R08603, EC 3.7.1.22). Catalysed by 3D-(3,5/4)-trihydroxycyclohexane-1,2-dione acylhydrolase (decyclizing): iolD (JZ785_21255).
  5-Deoxy-D-glucuronate <=> 2-Deoxy-5-keto-D-gluconic acid (R08503, EC 5.3.1.30). Catalysed by 5-deoxy-glucuronate isomerase: iolB (JZ785_21260), iolB (JZ785_22485).
  2-Deoxy-5-keto-D-gluconic acid <=> 2-Deoxy-5-keto-D-gluconic acid 6-phosphate. 2-Deoxy-5-keto-D-gluconic acid + ATP <=> 2-Deoxy-5-keto-D-gluconic acid 6-phosphate + ADP (R05661, EC 2.7.1.92). Catalysed by 5-dehydro-2-deoxygluconokinase: iolC (JZ785_21250).
  L-Homoserine <=> O-Phospho-L-homoserine. ATP + L-Homoserine <=> ADP + O-Phospho-L-homoserine (R01771, EC 2.7.1.39). Catalysed by homoserine kinase: thrB (JZ785_14245).
  O-Phospho-L-homoserine <=> L-Threonine. O-Phospho-L-homoserine + H2O <=> L-Threonine + Orthophosphate (R01466, EC 4.2.3.1). Catalysed by threonine synthase: JZ785_14240, JZ785_23330.
  L-Threonine <=> Glycine. L-Threonine <=> Glycine + Acetaldehyde (R00751, EC 4.1.2.48). Catalysed by threonine aldolase: ltaE (JZ785_01255).
  L-Homoserine <=> L-Aspartate 4-semialdehyde. L-Homoserine + NAD+ <=> L-Aspartate 4-semialdehyde + NADH + H+ (R01773, EC 1.1.1.3). Catalysed by homoserine dehydrogenase: JZ785_12010, JZ785_14250.
  L-Homoserine <=> L-Aspartate 4-semialdehyde. L-Homoserine + NADP+ <=> L-Aspartate 4-semialdehyde + NADPH + H+ (R01775, EC 1.1.1.3). Catalysed by homoserine dehydrogenase: JZ785_12010, JZ785_14250.
  L-Homoserine <=> O-Succinyl-L-homoserine. Succinyl-CoA + L-Homoserine <=> CoA + O-Succinyl-L-homoserine (R01777, EC 2.3.1.46). Catalysed by homoserine O-acetyltransferase/O-succinyltransferase: JZ785_06865, JZ785_12015.
  N-Succinyl-LL-2,6-diaminoheptanedioate <=> LL-2,6-Diaminoheptanedioate. N-Succinyl-LL-2,6-diaminoheptanedioate + H2O <=> Succinate + LL-2,6-Diaminoheptanedioate (R02734, EC 3.5.1.18). Catalysed by succinyl-diaminopimelate desuccinylase: pepV (JZ785_06075), JZ785_22420.
  LL-2,6-Diaminoheptanedioate <=> meso-2,6-Diaminoheptanedioate (R02735, EC 5.1.1.7). Catalysed by diaminopimelate epimerase: JZ785_04950.
  meso-2,6-Diaminoheptanedioate <=> L-Lysine. meso-2,6-Diaminoheptanedioate <=> L-Lysine + CO2 (R00451, EC 4.1.1.20). Catalysed by diaminopimelate decarboxylase: lysA (JZ785_13960).
  2-Carboxy-2,5-dihydro-5-oxofuran-2-acetate <=> 2-Oxo-2,3-dihydrofuran-5-acetate. 2-Carboxy-2,5-dihydro-5-oxofuran-2-acetate <=> 2-Oxo-2,3-dihydrofuran-5-acetate + CO2 (R03470, EC 4.1.1.44). Catalysed by 4-carboxymuconolactone decarboxylase: pcaC (JZ785_09575).
  D-Allose 6-phosphate <=> D-Allulose 6-phosphate (R09030, EC 5.3.1.6). Catalysed by ribose 5-phosphate isomerase B: rpiB.
  3-Hydroxy-3-(4-methylpent-3-en-1-yl)glutaryl-CoA <=> 7-Methyl-3-oxo-6-octenoyl-CoA. 3-Hydroxy-3-(4-methylpent-3-en-1-yl)glutaryl-CoA <=> 7-Methyl-3-oxo-6-octenoyl-CoA + Acetate (R08090, EC 4.1.3.4). Catalysed by hydroxymethylglutaryl-CoA lyase: JZ785_08840.
  7-Methyl-3-oxo-6-octenoyl-CoA <=> 5-Methylhex-4-enoyl-CoA + Acetyl-CoA. 7-Methyl-3-oxo-6-octenoyl-CoA + CoA <=> 5-Methylhex-4-enoyl-CoA + Acetyl-CoA (R08091, EC 2.3.1.16). Catalysed by acetyl-CoA acyltransferase: JZ785_02295, JZ785_11240, JZ785_12760.
  (2E)-5-Methylhexa-2,4-dienoyl-CoA <=> 3-Hydroxy-5-methylhex-4-enoyl-CoA. (2E)-5-Methylhexa-2,4-dienoyl-CoA + H2O <=> 3-Hydroxy-5-methylhex-4-enoyl-CoA (R08093, EC 4.2.1.17). Catalysed by enoyl-CoA hydratase: JZ785_17970.
  5-Methyl-3-oxo-4-hexenoyl-CoA <=> 3-Methylcrotonyl-CoA. 5-Methyl-3-oxo-4-hexenoyl-CoA + CoA <=> 3-Methylcrotonyl-CoA + Acetyl-CoA (R08095, EC 2.3.1.16). Catalysed by acetyl-CoA acyltransferase: JZ785_02295, JZ785_11240, JZ785_12760.
  4-Hydroxyphenylglyoxylate <=> 4-Hydroxybenzaldehyde. 4-Hydroxyphenylglyoxylate <=> 4-Hydroxybenzaldehyde + CO2 (R02672, EC 4.1.1.7). Catalysed by benzoylformate decarboxylase: JZ785_22060.
  O-Phospho-L-serine <=> 3-Phosphonooxypyruvate. O-Phospho-L-serine + 2-Oxoglutarate <=> 3-Phosphonooxypyruvate + L-Glutamate (R04173, EC 2.6.1.52). Catalysed by phosphoserine aminotransferase: serC (JZ785_12460).
  2,3,4,5-Tetrahydrodipicolinate <=> (2S,4S)-4-Hydroxy-2,3,4,5-tetrahydrodipicolinate. 2,3,4,5-Tetrahydrodipicolinate + NAD+ + H2O <=> (2S,4S)-4-Hydroxy-2,3,4,5-tetrahydrodipicolinate + NADH + H+ (R04198, EC 1.17.1.8). Catalysed by 4-hydroxy-tetrahydrodipicolinate reductase: JZ785_06345, dapB (JZ785_21165).
  2,3,4,5-Tetrahydrodipicolinate <=> (2S,4S)-4-Hydroxy-2,3,4,5-tetrahydrodipicolinate. 2,3,4,5-Tetrahydrodipicolinate + NADP+ + H2O <=> (2S,4S)-4-Hydroxy-2,3,4,5-tetrahydrodipicolinate + NADPH + H+ (R04199, EC 1.17.1.8). Catalysed by 4-hydroxy-tetrahydrodipicolinate reductase: JZ785_06345, dapB.
  Protoanemonin <=> cis-Acetylacrylate. Protoanemonin + H2O <=> cis-Acetylacrylate (R05510, EC 3.1.1.45). Catalysed by carboxymethylenebutenolidase: JZ785_15655.
  N-Succinyl-LL-2,6-diaminoheptanedioate <=> N-Succinyl-2-L-amino-6-oxoheptanedioate. N-Succinyl-LL-2,6-diaminoheptanedioate + 2-Oxoglutarate <=> N-Succinyl-2-L-amino-6-oxoheptanedioate + L-Glutamate (R04475, EC 2.6.1.17). Catalysed by acetylornithine/N-succinyldiaminopimelate aminotransferase: JZ785_09000.
  cis-4-Carboxymethylenebut-2-en-4-olide <=> 2-Maleylacetate. cis-4-Carboxymethylenebut-2-en-4-olide + H2O <=> 2-Maleylacetate (R03893, EC 3.1.1.45). Catalysed by carboxymethylenebutenolidase: JZ785_15655.
  1,2-Dichloroethane <=> 2-Chloroethanol. 1,2-Dichloroethane + H2O <=> 2-Chloroethanol + Hydrochloric acid (R05284, EC 3.8.1.5). Catalysed by haloalkane dehalogenase: JZ785_21370.
  Chloroacetaldehyde <=> Chloroacetic acid. Chloroacetaldehyde + NAD+ + H2O <=> Chloroacetic acid + NADH + H+ (R05286, EC 1.2.1.3). Catalysed by aldehyde dehydrogenase (NAD+): JZ785_07340.
  trans-1,3-Dichloropropene <=> trans-3-Chloro-2-propene-1-ol. trans-1,3-Dichloropropene + H2O <=> trans-3-Chloro-2-propene-1-ol + Hydrochloric acid (R05367, EC 3.8.1.5). Catalysed by haloalkane dehalogenase: JZ785_21370.
  trans-3-Chloro-2-propene-1-ol <=> trans-3-Chloroallyl aldehyde. trans-3-Chloro-2-propene-1-ol + NAD+ <=> trans-3-Chloroallyl aldehyde + NADH + H+ (R05233, EC 1.1.1.1). Catalysed by S-(hydroxymethyl)glutathione dehydrogenase / alcohol dehydrogenase: JZ785_22455; alcohol dehydrogenase, propanol-preferring: JZ785_00960.
  trans-3-Chloroallyl aldehyde <=> trans-3-Chloroacrylic acid. trans-3-Chloroallyl aldehyde + H2O <=> trans-3-Chloroacrylic acid + 2 H+ (R05237, EC 1.2.1.3). Catalysed by aldehyde dehydrogenase (NAD+): JZ785_07340.
  cis-1,3-Dichloropropene <=> cis-3-Chloro-2-propene-1-ol. cis-1,3-Dichloropropene + H2O <=> cis-3-Chloro-2-propene-1-ol + Hydrochloric acid (R05368, EC 3.8.1.5). Catalysed by haloalkane dehalogenase: JZ785_21370.
  cis-3-Chloro-2-propene-1-ol <=> cis-3-Chloroallyl aldehyde. cis-3-Chloro-2-propene-1-ol + NAD+ <=> cis-3-Chloroallyl aldehyde + NADH + H+ (R05234, EC 1.1.1.1). Catalysed by S-(hydroxymethyl)glutathione dehydrogenase / alcohol dehydrogenase: JZ785_22455; alcohol dehydrogenase, propanol-preferring: JZ785_00960.
  cis-3-Chloroallyl aldehyde <=> cis-3-Chloroacrylic acid. cis-3-Chloroallyl aldehyde + H2O <=> cis-3-Chloroacrylic acid + 2 H+ (R05238, EC 1.2.1.3). Catalysed by aldehyde dehydrogenase (NAD+): JZ785_07340.
  1,3,4,6-Tetrachloro-1,4-cyclohexadiene <=> 2,4,5-Trichloro-2,5-cyclohexadiene-1-ol. 1,3,4,6-Tetrachloro-1,4-cyclohexadiene + H2O <=> 2,4,5-Trichloro-2,5-cyclohexadiene-1-ol + Hydrochloric acid (R05369, EC 3.8.1.5). Catalysed by haloalkane dehalogenase: JZ785_21370.
  2,4,5-Trichloro-2,5-cyclohexadiene-1-ol <=> 2,5-Dichloro-2,5-cyclohexadiene-1,4-diol. 2,4,5-Trichloro-2,5-cyclohexadiene-1-ol + H2O <=> 2,5-Dichloro-2,5-cyclohexadiene-1,4-diol + Hydrochloric acid (R05370, EC 3.8.1.5). Catalysed by haloalkane dehalogenase: JZ785_21370.
  Fluorene <=> Fluoren-9-ol. Fluorene + Oxygen + NADH + H+ <=> Fluoren-9-ol + NAD+ + H2O (R05422, EC 1.14.12.12, 1.14.12.-). Catalysed by naphthalene 1,2-dioxygenase ferredoxin component: JZ785_11730.
  Fluorene <=> (+)-(3S,4R)-cis-3,4-Dihydroxy-3,4-dihydrofluorene. Fluorene + Oxygen + NADH + H+ <=> (+)-(3S,4R)-cis-3,4-Dihydroxy-3,4-dihydrofluorene + NAD+ (R05423, EC 1.14.12.12). Catalysed by naphthalene 1,2-dioxygenase ferredoxin component: JZ785_11730.
  Ethylbenzene <=> Styrene. Ethylbenzene <=> Styrene + 2 H+ (R05424, EC 1.14.12.12). Catalysed by naphthalene 1,2-dioxygenase ferredoxin component: JZ785_11730.
  Ethylbenzene <=> (S)-1-Phenylethanol. Ethylbenzene + Oxygen + NADH + H+ <=> (S)-1-Phenylethanol + NAD+ + H2O (R05425, EC 1.14.12.12). Catalysed by naphthalene 1,2-dioxygenase ferredoxin component: JZ785_11730.
  Acetophenone <=> 2-Hydroxyacetophenone. 2 Acetophenone + Oxygen <=> 2 2-Hydroxyacetophenone (R05427, EC 1.14.12.12). Catalysed by naphthalene 1,2-dioxygenase ferredoxin component: JZ785_11730.
  Benzoylacetyl-CoA <=> Benzoyl-CoA. Benzoylacetyl-CoA + CoA <=> Benzoyl-CoA + Acetyl-CoA (R05506, EC 2.3.1.16). Catalysed by acetyl-CoA acyltransferase: JZ785_02295, JZ785_11240, JZ785_12760.
  (S)-1-Phenylethanol <=> Acetophenone. (S)-1-Phenylethanol + Oxygen + NADH + H+ <=> Acetophenone + NAD+ + 2 H2O (R05426, EC 1.14.12.12). Catalysed by naphthalene 1,2-dioxygenase ferredoxin component: JZ785_11730.
  Phenylpropanoate <=> cis-3-(Carboxy-ethyl)-3,5-cyclo-hexadiene-1,2-diol. Phenylpropanoate + Oxygen + NADH + H+ <=> cis-3-(Carboxy-ethyl)-3,5-cyclo-hexadiene-1,2-diol + NAD+ (R06782, EC 1.14.12.19). Catalysed by 3-phenylpropionate/trans-cinnamate dioxygenase ferredoxin component: JZ785_16015.
  cis-2-Chloro-4-carboxymethylenebut-2-en-1,4-olide <=> 2-Chloromaleylacetate. cis-2-Chloro-4-carboxymethylenebut-2-en-1,4-olide + H2O <=> 2-Chloromaleylacetate (R05511, EC 3.1.1.45). Catalysed by carboxymethylenebutenolidase: JZ785_15655.
  trans-4-Carboxymethylenebut-2-en-4-olide <=> 2-Maleylacetate. trans-4-Carboxymethylenebut-2-en-4-olide + H2O <=> 2-Maleylacetate (R06838, EC 3.1.1.45). Catalysed by carboxymethylenebutenolidase: JZ785_15655.
  D-Mannonate <=> 2-Dehydro-3-deoxy-D-gluconate. D-Mannonate <=> 2-Dehydro-3-deoxy-D-gluconate + H2O (R05606, EC 4.2.1.8). Catalysed by mannonate dehydratase: uxuA (JZ785_21450).
  2,5-Dichloro-carboxymethylenebut-2-en-4-olide <=> 2,5-Dichloro-4-oxohex-2-enedioate. 2,5-Dichloro-carboxymethylenebut-2-en-4-olide + H2O <=> 2,5-Dichloro-4-oxohex-2-enedioate (R06835, EC 3.1.1.45). Catalysed by carboxymethylenebutenolidase: JZ785_15655.
  1-Methylnaphthalene <=> cis-1,2-Dihydroxy-1,2-dihydro-8-methylnaphthalene. 1-Methylnaphthalene + Oxygen + NADH + H+ <=> cis-1,2-Dihydroxy-1,2-dihydro-8-methylnaphthalene + NAD+ (R06909, EC 1.14.12.12). Catalysed by naphthalene 1,2-dioxygenase ferredoxin component: JZ785_11730.
  1-Hydroxymethylnaphthalene <=> 1-Naphthaldehyde. 1-Hydroxymethylnaphthalene + NAD+ <=> 1-Naphthaldehyde + NADH + H+ (R06917, EC 1.1.1.1). Catalysed by S-(hydroxymethyl)glutathione dehydrogenase / alcohol dehydrogenase: JZ785_22455; alcohol dehydrogenase, propanol-preferring: JZ785_00960.
  (2-Naphthyl)methanol <=> 2-Naphthaldehyde. (2-Naphthyl)methanol + NAD+ <=> 2-Naphthaldehyde + NADH + H+ (R06927, EC 1.1.1.1). Catalysed by S-(hydroxymethyl)glutathione dehydrogenase / alcohol dehydrogenase: JZ785_22455; alcohol dehydrogenase, propanol-preferring: JZ785_00960.
  (2-Naphthyl)methanol <=> cis-1,2-Dihydroxy-1,2-dihydro-7-hydroxymethylnaphthalene. (2-Naphthyl)methanol + Oxygen + NADH + H+ <=> cis-1,2-Dihydroxy-1,2-dihydro-7-hydroxymethylnaphthalene + NAD+ (R06930, EC 1.14.12.12). Catalysed by naphthalene 1,2-dioxygenase ferredoxin component: JZ785_11730.
  2-Methylnaphthalene <=> cis-1,2-Dihydroxy-1,2-dihydro-7-methylnaphthalene. 2-Methylnaphthalene + Oxygen + NADH + H+ <=> cis-1,2-Dihydroxy-1,2-dihydro-7-methylnaphthalene + NAD+ (R06937, EC 1.14.12.12). Catalysed by naphthalene 1,2-dioxygenase ferredoxin component: JZ785_11730.
  2-Phenylacetamide <=> Phenylacetic acid. 2-Phenylacetamide + H2O <=> Phenylacetic acid + Ammonia (R02540, EC 3.5.1.4). Catalysed by amidase: JZ785_12970, JZ785_17490, JZ785_20585, JZ785_26800.
  alpha-Oxo-benzeneacetic acid <=> Benzaldehyde. alpha-Oxo-benzeneacetic acid <=> Benzaldehyde + CO2 (R01764, EC 4.1.1.7). Catalysed by benzoylformate decarboxylase: JZ785_22060.
  beta-1,2,3,4,5,6-Hexachlorocyclohexane <=> beta-2,3,4,5,6-Pentachlorocyclohexanol. beta-1,2,3,4,5,6-Hexachlorocyclohexane + H2O <=> beta-2,3,4,5,6-Pentachlorocyclohexanol + Hydrochloric acid (R07669, EC 3.8.1.5). Catalysed by haloalkane dehalogenase: JZ785_21370.
  beta-2,3,4,5,6-Pentachlorocyclohexanol <=> beta-2,3,5,6-Tetrachloro-1,4-cyclohexanediol. beta-2,3,4,5,6-Pentachlorocyclohexanol + H2O <=> beta-2,3,5,6-Tetrachloro-1,4-cyclohexanediol + Hydrochloric acid (R07670, EC 3.8.1.5). Catalysed by haloalkane dehalogenase: JZ785_21370.
  Anthracene <=> Anthracene-cis-1,2-dihydrodiol. Anthracene + Oxygen + NADH + H+ <=> Anthracene-cis-1,2-dihydrodiol + NAD+ (R07704, EC 1.14.12.12). Catalysed by naphthalene 1,2-dioxygenase ferredoxin component: JZ785_11730.
  Nitrobenzene <=> Catechol. Nitrobenzene + Oxygen + NADH + H+ <=> Catechol + Nitrite + NAD+ (R07706, EC 1.14.12.23). Catalysed by naphthalene 1,2-dioxygenase ferredoxin component: JZ785_11730.
  Benzamide <=> Benzoate. Benzamide + H2O <=> Benzoate + Ammonia (R05590, EC 3.5.1.4). Catalysed by amidase: JZ785_12970, JZ785_17490, JZ785_20585, JZ785_26800.
  2,4-Diamino-6-nitrotoluene <=> 2,4-Diamino-6-hydroxylaminotoluene (R08034, EC 1.2.7.1). Catalysed by pyruvate ferredoxin oxidoreductase alpha subunit: JZ785_09220; pyruvate ferredoxin oxidoreductase gamma subunit: JZ785_09225.
  5-Fluoromuconolactone <=> 2-Maleylacetate. 5-Fluoromuconolactone + H2O <=> 2-Maleylacetate + Hydrofluoric acid (R08120, EC 3.1.1.45). Catalysed by carboxymethylenebutenolidase: JZ785_15655.
  4-Fluoromuconolactone <=> 2-Maleylacetate. 4-Fluoromuconolactone + H2O <=> 2-Maleylacetate + Hydrofluoric acid (R08121, EC 3.1.1.45). Catalysed by carboxymethylenebutenolidase: JZ785_15655.
  2,3,5-Trichlorodienelactone <=> 2,3,5-Trichloromaleylacetate. 2,3,5-Trichlorodienelactone + H2O <=> 2,3,5-Trichloromaleylacetate (R09136, EC 3.1.1.45). Catalysed by carboxymethylenebutenolidase: JZ785_15655.
  Benzo[a]pyrene <=> Benzo[a]pyrene-cis-9,10-dihydrodiol. Benzo[a]pyrene + Oxygen + NADH + H+ <=> Benzo[a]pyrene-cis-9,10-dihydrodiol + NAD+ (R09159, EC 1.14.12.12). Catalysed by naphthalene 1,2-dioxygenase ferredoxin component: JZ785_11730.
  3-Chloro-2-methyldienelactone <=> 3-Chloro-2-methylmaleylacetate. 3-Chloro-2-methyldienelactone + H2O <=> 3-Chloro-2-methylmaleylacetate (R09220, EC 3.1.1.45). Catalysed by carboxymethylenebutenolidase: JZ785_15655.
  2-Chloro-5-methyl-cis-dienelactone <=> 2-Chloro-5-methylmaleylacetate. 2-Chloro-5-methyl-cis-dienelactone + H2O <=> 2-Chloro-5-methylmaleylacetate (R09222, EC 3.1.1.45). Catalysed by carboxymethylenebutenolidase: JZ785_15655.
  2,4-Dinitrotoluene <=> 4-Methyl-5-nitrocatechol. 2,4-Dinitrotoluene + NADH + Oxygen + H+ <=> 4-Methyl-5-nitrocatechol + NAD+ + Nitrite (R09233, EC 1.14.12.24). Catalysed by naphthalene 1,2-dioxygenase ferredoxin component: JZ785_11730.
  scyllo-Inositol <=> 2,4,6/3,5-Pentahydroxycyclohexanone. scyllo-Inositol + NAD+ <=> 2,4,6/3,5-Pentahydroxycyclohexanone + NADH + H+ (R09953, EC 1.1.1.370). Catalysed by scyllo-inositol 2-dehydrogenase (NAD+): JZ785_21235.
  2-Furoyl-CoA <=> S-(5-Hydroxy-2-furoyl)-CoA. 2-Furoyl-CoA + Acceptor + H2O <=> S-(5-Hydroxy-2-furoyl)-CoA + Reduced acceptor (R02987, EC 1.3.99.8). Catalysed by 2-furoyl-CoA dehydrogenase 2Fe-2S iron sulfur subunit: JZ785_19205.
  3,24-Dioxocholest-4-en-26-oyl-CoA <=> 3-Oxochol-4-en-24-oyl-CoA. 3,24-Dioxocholest-4-en-26-oyl-CoA + CoA <=> 3-Oxochol-4-en-24-oyl-CoA + Propanoyl-CoA (R13467, EC 2.3.1.16). Catalysed by acetyl-CoA acyltransferase: JZ785_02295, JZ785_11240, JZ785_12760.
  3,22-Dioxochol-4-en-24-oyl-CoA <=> 3-Oxopregnene-20-carboxyl-CoA. 3,22-Dioxochol-4-en-24-oyl-CoA + CoA <=> 3-Oxopregnene-20-carboxyl-CoA + Acetyl-CoA (R13471, EC 2.3.1.16). Catalysed by acetyl-CoA acyltransferase: JZ785_02295, JZ785_11240, JZ785_12760.
  3-[(3aS,4S,5R,7aS)-5-Hydroxy-7a-methyl-1-oxooctahydro-1H-inden-4-yl]-3-oxopropanoyl-CoA <=> (3aS,4S,5R,7aS)-5-Hydroxy-7a-methyl-1-oxooctahydro-1H-indene-4-carboxyl-CoA + Acetyl-CoA. 3-[(3aS,4S,5R,7aS)-5-Hydroxy-7a-methyl-1-oxooctahydro-1H-inden-4-yl]-3-oxopropanoyl-CoA + CoA <=> (3aS,4S,5R,7aS)-5-Hydroxy-7a-methyl-1-oxooctahydro-1H-indene-4-carboxyl-CoA + Acetyl-CoA (R13479, EC 2.3.1.16). Catalysed by acetyl-CoA acyltransferase: JZ785_02295, JZ785_11240, JZ785_12760.
  9-Carboxy-6-methyl-3,7-dioxononanoyl-CoA <=> 7-Carboxy-4-methyl-5-oxoheptanoyl-CoA. 9-Carboxy-6-methyl-3,7-dioxononanoyl-CoA + CoA <=> 7-Carboxy-4-methyl-5-oxoheptanoyl-CoA + Acetyl-CoA (R13483, EC 2.3.1.16). Catalysed by acetyl-CoA acyltransferase: JZ785_02295, JZ785_11240, JZ785_12760.

[Other genes on the map]
  JZ785_10355: p-hydroxycinnamoyl CoA hydratase/lyase [K18383; EC 4.1.2.61]
  JZ785_24155: cupin domain-containing protein [K26933; EC 4.2.99.25]

[Modules complete in this genome]
  Ectoine biosynthesis, aspartate => ectoine (M00033)
  Formaldehyde assimilation, ribulose monophosphate pathway (M00345)
  Pentose phosphate pathway (Pentose phosphate cycle) (M00004)
  Pentose phosphate pathway, oxidative phase, glucose-6P => ribulose-5P (M00006)
  Pentose phosphate pathway, non-oxidative phase, fructose-6P => ribose-5P (M00007)
  Assimilatory sulfate reduction, sulfate => H2S (M00176)
  Pentose phosphate pathway, archaea, fructose-6P => ribose-5P (M00580)
  CAM (Crassulacean acid metabolism), dark (M00168)
